A KEGG organism pathway
Organism: Nonlabens sp. MIC269 (Prokaryotes > Bacteria > Bacteroidota > Nonlabens)
Derived from the reference map by orthology, which does not show that the pathway is active here.

[Reactions]
  Sulfite <=> Hydrogen sulfide. Hydrogen sulfide + 3 NADP+ + 3 H2O <=> Sulfite + 3 NADPH + 3 H+ (R00858, EC 1.8.1.2). Catalysed by sulfite reductase (NADPH) flavoprotein alpha-component: AAT17_11385.
  L-Serine => O-Acetyl-L-serine. L-Serine + Acetyl-CoA <=> O-Acetyl-L-serine + CoA (R00586, EC 2.3.1.30). Catalysed by serine O-acetyltransferase: AAT17_10890.
  3'-Phosphoadenylyl sulfate => Adenylyl sulfate. 3'-Phosphoadenylyl sulfate + H2O <=> Adenylyl sulfate + Orthophosphate (R00508, EC 3.1.3.7). Catalysed by bifunctional oligoribonuclease and PAP phosphatase NrnA: AAT17_02090.
  Thiosulfate => Sulfite. Thiosulfate + Cyanide ion <=> Sulfite + Thiocyanate (R01931, EC 2.8.1.1). Catalysed by thiosulfate sulfurtransferase: AAT17_04665.

Name of this pathway: Sulfur metabolism - Nonlabens sp. MIC269
KEGG pathway nom00920
Class: Metabolism > Energy metabolism
